# Butanoate metabolism - Salmonella enterica subsp. enterica serovar Heidelberg 41578
KEGG pathway seeh00650
Organism: Salmonella enterica subsp. enterica serovar Heidelberg 41578 (Prokaryotes > Bacteria > Enterobacteria > Salmonella)
The steps and any description are KEGG's general ones. This genome's genes are matched to them by orthology.
Class: Metabolism > Carbohydrate metabolism

GABA (gamma-Aminobutyrate) shunt (module M00027, partly present)
1) L-Glutamate => 4-Aminobutanoate. Reaction R00261. No gene is listed for this step.
2) 4-Aminobutanoate <=> Succinate semialdehyde. 4-Aminobutanoate + 2-Oxoglutarate <=> Succinate semialdehyde + L-Glutamate (R01648, EC 2.6.1.19). Catalysed by 4-aminobutyrate aminotransferase / (S)-3-amino-2-methylpropionate transaminase / 5-aminovalerate transaminase: SEEH1578_22770.
3) Succinate semialdehyde => Succinate. Succinate semialdehyde + NAD+ + H2O <=> Succinate + NADH + H+ (R00713, EC 1.2.1.16, 1.2.1.24). Catalysed by succinate-semialdehyde dehydrogenase / glutarate-semialdehyde dehydrogenase: SEEH1578_08655, gabD (SEEH1578_22765); succinate-semialdehyde dehydrogenase: SEEH1578_16840. Alternatively: Succinate semialdehyde + NADP+ + H2O <=> Succinate + NADPH + H+ (R00714, EC 1.2.1.16, 1.2.1.79). Catalysed by succinate-semialdehyde dehydrogenase / glutarate-semialdehyde dehydrogenase: SEEH1578_08655, gabD; succinate-semialdehyde dehydrogenase: SEEH1578_16840.

Further reactions
* Acetyl-CoA <=> Acetoacetyl-CoA. 2 Acetyl-CoA <=> CoA + Acetoacetyl-CoA (R00238, EC 2.3.1.9). Catalysed by acetyl-CoA C-acetyltransferase: SEEH1578_01150.
* Acetoacetyl-CoA <=> Acetoacetate. Acetoacetyl-CoA + Acetate <=> Acetoacetate + Acetyl-CoA (R01359, EC 2.8.3.8). Catalysed by acetate CoA-transferase: SEEH1578_16015.
* Succinate <=> Fumarate. Quinone + Succinate <=> Hydroquinone + Fumarate (R02164, EC 1.3.5.1). Catalysed by succinate dehydrogenase flavoprotein subunit: sdhA (SEEH1578_13070); succinate dehydrogenase iron-sulfur subunit: sdhB (SEEH1578_13075); succinate dehydrogenase cytochrome b subunit: sdhC (SEEH1578_13060); succinate dehydrogenase membrane anchor subunit: sdhD (SEEH1578_13065); succinate dehydrogenase flavoprotein subunit: SEEH1578_07900; succinate dehydrogenase iron-sulfur subunit: SEEH1578_07895; succinate dehydrogenase subunit C: SEEH1578_07890; succinate dehydrogenase subunit D: SEEH1578_07885.
* Pyruvate => Acetyl-CoA. Acetyl-CoA + Formate <=> CoA + Pyruvate (R00212, EC 2.3.1.54). Catalysed by formate C-acetyltransferase: SEEH1578_02350, SEEH1578_14065.
* Pyruvate => (S)-2-Acetolactate. (S)-2-Acetolactate + CO2 <=> 2 Pyruvate (R00226, EC 2.2.1.6). Catalysed by acetolactate synthase I/II/III large subunit: SEEH1578_05130, SEEH1578_05620, SEEH1578_09610; acetolactate synthase I/III small subunit: SEEH1578_05125, ilvH (SEEH1578_09615); acetolactate synthase II small subunit: ilvM (SEEH1578_05625).
* Pyruvate => Acetyl-CoA. 2 Reduced ferredoxin + Acetyl-CoA + CO2 + 2 H+ <=> 2 Oxidized ferredoxin + Pyruvate + CoA (R01196, EC 1.2.7.1). Catalysed by pyruvate-ferredoxin/flavodoxin oxidoreductase: SEEH1578_17500.
* Butanal => Butanoyl-CoA. Butanal + CoA + NAD+ <=> Butanoyl-CoA + NADH + H+ (R01172, EC 1.2.1.10). Catalysed by acetaldehyde dehydrogenase / alcohol dehydrogenase: SEEH1578_18010.
* Butanoyl-CoA <=> Butanoic acid. Butanoyl-CoA + Acetate <=> Butanoic acid + Acetyl-CoA (R01179, EC 2.8.3.8). Catalysed by acetate CoA-transferase: SEEH1578_16015.
* Crotonoyl-CoA <=> (S)-3-Hydroxybutanoyl-CoA. (S)-3-Hydroxybutanoyl-CoA <=> Crotonoyl-CoA + H2O (R03026, EC 4.2.1.17). Catalysed by 3-hydroxyacyl-CoA dehydrogenase / enoyl-CoA hydratase / 3-hydroxybutyryl-CoA epimerase: fadJ (SEEH1578_21215); 3-hydroxyacyl-CoA dehydrogenase / enoyl-CoA hydratase / 3-hydroxybutyryl-CoA epimerase / enoyl-CoA isomerase: fadB (SEEH1578_05995).
* (S)-3-Hydroxybutanoyl-CoA <=> Acetoacetyl-CoA. (S)-3-Hydroxybutanoyl-CoA + NAD+ <=> Acetoacetyl-CoA + NADH + H+ (R01975, EC 1.1.1.35). Catalysed by 3-hydroxyacyl-CoA dehydrogenase / enoyl-CoA hydratase / 3-hydroxybutyryl-CoA epimerase: fadJ; 3-hydroxyacyl-CoA dehydrogenase / enoyl-CoA hydratase / 3-hydroxybutyryl-CoA epimerase / enoyl-CoA isomerase: fadB.
* (S)-3-Hydroxybutanoyl-CoA <=> (R)-3-Hydroxybutanoyl-CoA (R03276, EC 5.1.2.3). Catalysed by 3-hydroxyacyl-CoA dehydrogenase / enoyl-CoA hydratase / 3-hydroxybutyryl-CoA epimerase: fadJ; 3-hydroxyacyl-CoA dehydrogenase / enoyl-CoA hydratase / 3-hydroxybutyryl-CoA epimerase / enoyl-CoA isomerase: fadB.
* 4-Hydroxybutanoic acid <=> Succinate semialdehyde. 4-Hydroxybutanoic acid + NAD+ <=> Succinate semialdehyde + NADH + H+ (R01644, EC 1.1.1.61). Catalysed by 4-hydroxybutyrate dehydrogenase / sulfolactaldehyde 3-reductase: SEEH1578_06140.
* Glutaconyl-1-CoA => Crotonoyl-CoA. Glutaconyl-1-CoA <=> Crotonoyl-CoA + CO2 (R03028, EC 1.3.8.6, 7.2.4.5). Catalysed by carboxybiotin decarboxylase: SEEH1578_02855, SEEH1578_09305, SEEH1578_13230.
